One subsystem of AGORA2 Bacillus cereus BAG1X2 1, a genome-scale metabolic model of Bacillus cereus BAG1X2 1, version 2.01: 27 reactions and 58 genes.

- Aminoacetaldehyde + H2O + NAD+ ⇌ Glycine + 2 H+ + NADH in the cytosol. aldehyde dehydrogenase (aminoacetaldehyde, nad[c]) (EC 1.2.1.3), encoded by ICI_RS16695 or WP_016082401.1 or ICI_RS05670 or WP_016081268.1.
- (R)-Acetoin ⇌ (S)-Acetoin in the cytosol. (R)-Acetoin racemase, encoded by ICI_RS18255 or WP_000589974.1.
- NAD+ + (S)-2-Hydroxyglutarate ⇌ 2-Oxoglutarate + H+ + NADH in the cytosol. (S)-alpha-hydroxyglutarate dehydrogenase, encoded by WP_016082326.1.
- CO2 + NADH + Succinyl-CoA → 2-Oxoglutarate + CoA + NAD+ in the cytosol. 2-Oxogluterate synthase (EC 1.2.4.2, 1.8.1.4, 2.3.1.61), encoded by ICI_RS05555 or ICI_RS05550.
- D-Glyceraldehyde + H+ + NADH ⇌ Glycerol + NAD+ in the cytosol. alcohol dehydrogenase (glycerol) (EC 1.1.1.1), encoded by ICI_RS10350 or WP_016082760.1 or ICI_RS20905 or ICI_RS12390 or ICI_RS28560 or WP_016081417.1.
- butanol + NAD+ ⇌ Butanal + H+ + NADH in the cytosol. alcohol dehydrogenase (butanol) (EC 1.1.1.-), encoded by unknown gene and (WP_016080597.1 or ICI_RS17535).
- H+ + NADH + Propanal ⇌ NAD+ + 1-Propanol in the cytosol. alcohol dehydrogenase Propanal, encoded by WP_016081800.1.
- glycerone + Phosphoenolpyruvate → Dihydroxyacetone phosphate + Pyruvate in the cytosol. Dihydroxyacetone phosphotransferase (EC 2.7.1.121), encoded by ICI_RS29400 or ICI_RS29405.
- Dihydroxyacetone phosphate → methylglyoxal + phosphate in the cytosol. Methylglyoxal Synthase (EC 4.2.3.3), encoded by ICI_RS06890 or WP_000684765.1.
- Reduced glutathione + methylglyoxal → (R)-S-lactoylglutathionate(1-) in the cytosol. Lactoylglutathione Lyase (EC 4.4.1.5), encoded by WP_000610162.1 or ICI_RS14680 or WP_016081036.1 or WP_016081031.1 or ICI_RS25025 or ICI_RS03495 or WP_016081133.1 or WP_016080898.1.
- H2O + (R)-S-lactoylglutathionate(1-) → Reduced glutathione + H+ + D-lactate in the cytosol. Hydroxyacylglutathione Hydrolase (EC 3.1.2.6), encoded by WP_016082963.1 or WP_016082765.1.
- D-lactate + NAD+ ⇌ H+ + NADH + Pyruvate in the cytosol. D-Lactate Dehydrogenase (EC 1.1.1.28), no gene assigned.
- 2-Oxobutanoate + H+ + Pyruvate → (S)-2-Aceto-2-hydroxybutanoate + CO2 in the cytosol. 2-aceto-2-hydroxybutanoate synthase (EC 2.2.1.6), encoded by WP_016082705.1.
- CoA + Pyruvate → Acetyl-CoA + Formate in the cytosol. pyruvate formate lyase (EC 2.3.1.54), encoded by ICI_RS01910 or ICI_RS01915.
- Acetaldehyde + CoA + NAD+ ⇌ Acetyl-CoA + H+ + NADH in the cytosol. acetaldehyde dehydrogenase (acetylating) (EC 1.2.1.10), encoded by ICI_RS28560 or ICI_RS20905.
- Acetyl-CoA + Carboxybiotin-carboxyl-carrier protein → Holocarboxylase (biotin covalent bound to Lys residue of apoC) + Malonyl-CoA in the cytosol. Acetyl-CoA:carbon-dioxide ligase (ADP-forming) (EC 6.4.1.2), encoded by (ICI_RS21995 or ICI_RS14075) and ICI_RS22000.
- Acetyl-CoA + phosphate ⇌ Acetyl phosphate + CoA in the cytosol. phosphotransacetylase (EC 2.3.1.8), encoded by WP_000067215.1 or ICI_RS25900.
- Acetate + ATP ⇌ Acetyl phosphate + ADP in the cytosol. acetate kinase (EC 2.7.2.1), encoded by WP_016080076.1 or ICI_RS22175.
- H2O + Pyruvate + Ubiquinone-8 → Acetate + CO2 + Ubiquinol-8 in the cytosol. pyruvate oxidase (EC 1.2.2.2), encoded by ICI_RS10865.
- Acetate + Diphosphate → Acetyl phosphate + phosphate in the cytosol. Pyrophosphate:acetate phosphotransferase, encoded by ICI_RS01505 or WP_000113953.1.
- H+ + Pyruvate → Acetaldehyde + CO2 in the cytosol. pyruvate decarboxylase (EC 4.1.1.1), encoded by ICI_RS11280 or ICI_RS11280.
- H+ + O2 + phosphate + Pyruvate → Acetyl phosphate + CO2 + Hydrogen peroxide in the cytosol. pyruvate oxidase (EC 1.2.3.3), encoded by WP_016081699.1.
- L-lactate → Acetaldehyde + Formate in the cytosol. S lactate acetaldehyde lyase formate forming, encoded by ICI_RS08360.
- 2 Ferricytochrome c + L-lactate → 2 Ferrocytochrome C + 2 H+ + Pyruvate in the cytosol. L-Lactate dehydrogenase, irreversible, encoded by WP_000715340.1 or WP_001038829.1 or ICI_RS08545 or ICI_RS23430 or ICI_RS28485 or ICI_RS24060 or WP_000715327.1 or WP_016079827.1.
- L-lactate + Ubiquinone-8 → Pyruvate + Ubiquinol-8 in the cytosol. L-Lactate dehydrogenase (ubiquinone) (EC 1.1.2.3), encoded by ICI_RS23430 or ICI_RS28485 or ICI_RS24060 or WP_000715327.1 or WP_016079827.1 or WP_000715340.1 or WP_001038829.1 or ICI_RS08545.
- L-lactate + Menaquinone 8 → Menaquinol 8 + Pyruvate in the cytosol. L-Lactate dehydrogenase (menaquinone) (EC 1.1.2.3), encoded by WP_000715340.1 or WP_001038829.1 or ICI_RS08545 or ICI_RS23430 or ICI_RS28485 or ICI_RS24060 or WP_000715327.1 or WP_016079827.1.
- L-malate + NADP+ → CO2 + NADPH + Pyruvate in the cytosol. Malic Enzyme (NADP) (EC 1.1.1.40), encoded by ICI_RS02335 or ICI_RS22010.

Subsystem: Pyruvate metabolism